Nucleotide Salvage Pathway in Bacillus subtilis subsp. subtilis str. 168
Subsystem of Bacillus subtilis 168 iYO844; starch-helper test configuration (mifne/co-cultivation-metabolic-atlas), a genome-scale metabolic model of Bacillus subtilis subsp. subtilis str. 168. It holds 62 reactions and 34 genes.
The model file names no subsystems; reactions are grouped by the subsystem or pathway that their identifiers have in BiGG, VMH, KEGG or MetaCyc, so a group may be only a fragment of its pathway.

1. Adenylate kinase (ADK1), EC 2.7.4.3
   AMP + ATP <-> 2 ADP  (cytosol)
   Genes: adk [BSU01370]

2. ADPribose diphosphatase (ADPRDP), EC 3.6.1.13
   ADPribose + H2O -> AMP + 2 H+ + Alpha-D-Ribose 5-phosphate  (cytosol)
   Genes: nudF [BSU23610]

3. Deoxyadenylate kinase (DADK), EC 2.7.4.11, 2.7.4.13, 2.7.4.3
   ATP + DAMP <-> ADP + DADP  (cytosol)
   Genes: adk [BSU01370]

4. Nucleoside-diphosphate kinase (ATP:dADP) (NDPK8), EC 2.7.4.6
   ATP + DADP <-> ADP + DATP  (cytosol)
   Genes: ndk [BSU22730]

5. Cytidylate kinase (CMP) (CYTK1), EC 2.7.4.25, 2.7.4.14
   ATP + CMP <-> ADP + CDP  (cytosol)
   Genes: cmk [BSU22890]

6. Nucleoside-diphosphate kinase (ATP:CDP) (NDPK3), EC 2.7.4.6
   ATP + CDP <-> ADP + CTP  (cytosol)
   Genes: ndk [BSU22730]

7. Ribonucleoside-diphosphate reductase (CDP) (RNDR3), EC 1.17.4.1
   CDP + Reduced thioredoxin -> DCDP + H2O + Oxidized thioredoxin  (cytosol)
   Genes: nrdE [BSU17380] and nrdF [BSU17390] and nrdI [BSU17370]

8. Cytidylate kinase (dCMP) (CYTK2), EC 2.7.4.13, 2.7.4.14, 2.7.4.25
   ATP + DCMP <-> ADP + DCDP  (cytosol)
   Genes: cmk [BSU22890]

9. Nucleoside-diphosphate kinase (ATP:dCDP) (NDPK7), EC 2.7.4.6
   ATP + DCDP <-> ADP + DCTP  (cytosol)
   Genes: ndk [BSU22730]

10. Deoxyguanylate kinase (dGMP:ATP) (DGK1), EC 2.7.4.13, 2.7.4.12, 2.7.4.8
   ATP + DGMP <-> ADP + DGDP  (cytosol)
   Genes: gmk [BSU15680]

11. Nucleoside-diphosphate kinase (ATP:dGDP) (NDPK5), EC 2.7.4.6
   ATP + DGDP <-> ADP + DGTP  (cytosol)
   Genes: ndk [BSU22730]

12. Nucleoside-diphosphate kinase (ATP:GDP) (NDPK1), EC 2.7.4.6
   ATP + GDP <-> ADP + GTP  (cytosol)
   Genes: ndk [BSU22730]

13. Nucleoside-diphosphate kinase (ATP:UDP) (NDPK2), EC 2.7.4.6
   ATP + UDP <-> ADP + UTP  (cytosol)
   Genes: ndk [BSU22730]

14. Nicotinate-nucleotide adenylyltransferase (NNATr), EC 2.7.7.18, 2.7.7.1
   ATP + H+ + Nicotinate D-ribonucleotide <-> Deamino-NAD+ + Diphosphate  (cytosol)
   Genes: nadD [BSU25640]

15. Ribonucleoside-diphosphate reductase (UDP) (RNDR4), EC 1.17.4.1
   Reduced thioredoxin + UDP -> DUDP + H2O + Oxidized thioredoxin  (cytosol)
   Genes: nrdE [BSU17380] and nrdF [BSU17390] and nrdI [BSU17370]

16. Nucleoside-diphosphate kinase (ATP:dUDP) (NDPK6), EC 2.7.4.6
   ATP + DUDP <-> ADP + DUTP  (cytosol)
   Genes: ndk [BSU22730]

17. DUTP diphosphatase (DUTPDP), EC 3.6.1.-, 3.6.1.23, 3.6.1.9
   DUTP + H2O -> DUMP + H+ + Diphosphate  (cytosol)
   Genes: dutA [BSU17660] or dutB [BSU20020]

18. Thymidylate synthase (TMDS), EC 2.1.1.45
   DUMP + 5,10-Methylenetetrahydrofolate -> 7,8-Dihydrofolate + DTMP  (cytosol)
   Genes: thyA [BSU17680] or thyB [BSU21820]

19. DTMP kinase (DTMPK), EC 2.7.4.13, 2.7.4.12, 2.7.4.9
   ATP + DTMP <-> ADP + DTDP  (cytosol)
   Genes: tmk [BSU00280]

20. Nucleoside-diphosphate kinase (ATP:dTDP) (NDPK4), EC 2.7.4.6
   ATP + DTDP <-> ADP + DTTP  (cytosol)
   Genes: ndk [BSU22730]

21. 5'-nucleotidase (dTMP) (NTD5), EC 3.1.3.35, 3.1.3.89, 3.1.3.5
   DTMP + H2O -> Phosphate + Thymidine  (cytosol)
   Genes: yfkN [BSU07840]

22. Thymidine kinase (ATP:thymidine) (TMDK1), EC 2.7.1.145, 2.7.1.21
   ATP + Thymidine -> ADP + DTMP + H+  (cytosol)
   Genes: tdk [BSU37060]

23. Thymidine phosphorylase (TMDPP), EC 2.4.2.4, 2.4.2.2
   Phosphate + Thymidine <-> 2-Deoxy-D-ribose 1-phosphate + Thymine  (cytosol)
   Genes: pdp [BSU39400]

24. Deoxyuridine phosphorylase (DURIPP), EC 2.4.2.3, 2.4.2.1, 2.4.2.4, 2.4.2.2
   Deoxyuridine + Phosphate <-> 2-Deoxy-D-ribose 1-phosphate + Uracil  (cytosol)
   Genes: pdp [BSU39400]

25. Purine-nucleoside phosphorylase (Deoxyinosine) (PUNP6), EC 2.4.2.1, 2.4.2.4
   Deoxyinosine + Phosphate <-> 2-Deoxy-D-ribose 1-phosphate + Hypoxanthine  (cytosol)
   Genes: deoD [BSU19630] or pupG [BSU23490]

26. Purine-nucleoside phosphorylase (Deoxyadenosine) (PUNP2), EC 2.4.2.1
   Deoxyadenosine + Phosphate <-> 2-Deoxy-D-ribose 1-phosphate + Adenine  (cytosol)
   Genes: deoD [BSU19630] or pupG [BSU23490]

27. Purine-nucleoside phosphorylase (Deoxyguanosine) (PUNP4), EC 2.4.2.1, 2.4.2.4
   Deoxyguanosine + Phosphate <-> 2-Deoxy-D-ribose 1-phosphate + Guanine  (cytosol)
   Genes: deoD [BSU19630] or pupG [BSU23490]

28. Guanine deaminase (GUAD), EC 3.5.4.3
   Guanine + H2O + H+ -> Ammonium + Xanthine  (cytosol)
   Genes: guaN [BSU13170]

29. Xanthine phosphoribosyltransferase (XPPT), EC 2.4.2.8, 2.4.2.22
   5-Phospho-alpha-D-ribose 1-diphosphate + Xanthine -> Diphosphate + Xanthosine 5'-phosphate  (cytosol)
   Genes: xpt [BSU22070]

30. 5'-nucleotidase (XMP) (NTD10), EC 3.1.3.5
   H2O + Xanthosine 5'-phosphate -> Phosphate + Xanthosine  (cytosol)
   Genes: yfkN [BSU07840]

31. Purine-nucleoside phosphorylase (Xanthosine) (PUNP7), EC 2.4.2.1, 2.4.2.-
   Phosphate + Xanthosine <-> Alpha-D-Ribose 1-phosphate + Xanthine  (cytosol)
   Genes: pupG [BSU23490] or deoD [BSU19630]

32. Pyrimidine-nucleoside phosphorylase (uracil) (PYNP2r), EC 2.4.2.3, 2.4.2.2
   Phosphate + Uridine <-> Alpha-D-Ribose 1-phosphate + Uracil  (cytosol)
   Genes: pdp [BSU39400]

33. Purine-nucleoside phosphorylase (Inosine) (PUNP5), EC 2.4.2.15, 2.4.2.1
   Inosine + Phosphate <-> Hypoxanthine + Alpha-D-Ribose 1-phosphate  (cytosol)
   Genes: pupG [BSU23490] or deoD [BSU19630]

34. Hypoxanthine phosphoribosyltransferase (Hypoxanthine) (HXPRT), EC 2.4.2.8
   Hypoxanthine + 5-Phospho-alpha-D-ribose 1-diphosphate <-> IMP + Diphosphate  (cytosol)
   Genes: hprT [BSU00680]

35. Hypoxanthine dehydrogenase (HXAND), EC 1.17.1.4
   H2O + Hypoxanthine + Nicotinamide adenine dinucleotide -> H+ + Nicotinamide adenine dinucleotide - reduced + Xanthine  (cytosol)
   Genes: pucC [BSU32490] or pucE [BSU32470] or pucA [BSU32510] or pucD [BSU32480] or pucB [BSU32500]

36. Xanthine dehydrogenase (XAND), EC 1.17.1.4
   H2O + Nicotinamide adenine dinucleotide + Xanthine -> H+ + Nicotinamide adenine dinucleotide - reduced + Urate  (cytosol)
   Genes: pucB [BSU32500] or pucE [BSU32470] or pucC [BSU32490] or pucA [BSU32510] or pucD [BSU32480]

37. Purine-nucleoside phosphorylase (Adenosine) (PUNP1), EC 2.4.2.1
   Adenosine + Phosphate <-> Adenine + Alpha-D-Ribose 1-phosphate  (cytosol)
   Genes: pupG [BSU23490] or deoD [BSU19630]

38. Adenine deaminase (ADD), EC 3.5.4.2
   Adenine + H2O + H+ -> Hypoxanthine + Ammonium  (cytosol)
   Genes: adeC [BSU14520]

39. Adenine phosphoribosyltransferase (ADPT), EC 2.4.2.8, 2.4.2.7
   Adenine + 5-Phospho-alpha-D-ribose 1-diphosphate -> AMP + Diphosphate  (cytosol)
   Genes: apt [BSU27610]

40. Purine-nucleoside phosphorylase (Guanosine) (PUNP3), EC 2.4.2.15, 2.4.2.1
   Guanosine + Phosphate <-> Guanine + Alpha-D-Ribose 1-phosphate  (cytosol)
   Genes: pupG [BSU23490] or deoD [BSU19630]

41. Guanine phosphoribosyltransferase (GUAPRT), EC 2.4.2.8, 2.4.2.7, 2.4.2.22
   Guanine + 5-Phospho-alpha-D-ribose 1-diphosphate <-> GMP + Diphosphate  (cytosol)
   Genes: hprT [BSU00680]

42. Guanylate kinase (GMP:ATP) (GK1), EC 2.7.4.8
   ATP + GMP <-> ADP + GDP  (cytosol)
   Genes: gmk [BSU15680]

43. 5'-nucleotidase (GMP) (NTD9), EC 3.1.3.5
   GMP + H2O -> Guanosine + Phosphate  (cytosol)
   Genes: yfkN [BSU07840]

44. Uracil phosphoribosyltransferase (UPPRT), EC 2.4.2.9
   5-Phospho-alpha-D-ribose 1-diphosphate + Uracil -> Diphosphate + UMP  (cytosol)
   Genes: upp [BSU36890]

45. 5'-nucleotidase (UMP) (NTD2), EC 3.1.3.5
   H2O + UMP -> Phosphate + Uridine  (cytosol)
   Genes: yfkN [BSU07840]

46. Uridine kinase  ATPUridine (URIK1), EC 2.7.1.48, 2.7.1.213
   ATP + Uridine -> ADP + H+ + UMP  (cytosol)
   Genes: udk [BSU27330]

47. UMP kinase (UMPK), EC 2.7.4.4, 2.7.4.22, 2.7.4.14
   ATP + UMP -> ADP + UDP  (cytosol)
   Genes: cmk [BSU22890] or pyrH [BSU16510]

48. Uridine kinase (GTP:Uridine) (URIK2), EC 2.7.1.48
   GTP + Uridine -> GDP + H+ + UMP  (cytosol)
   Genes: udk [BSU27330]

49. 5'-nucleotidase (dUMP) (NTD1), EC 3.1.3.5, 3.1.3.89
   DUMP + H2O -> Deoxyuridine + Phosphate  (cytosol)
   Genes: yfkN [BSU07840]

50. Deoxyuridine kinase (ATP:Deoxyuridine) (DURIK1), EC 2.7.1.145, 2.7.1.21
   ATP + Deoxyuridine -> ADP + DUMP + H+  (cytosol)
   Genes: tdk [BSU37060]

51. 5'-nucleotidase (dGMP) (NTD8), EC 3.1.3.5, 3.1.3.89
   DGMP + H2O -> Deoxyguanosine + Phosphate  (cytosol)
   Genes: yfkN [BSU07840]

52. 5'-nucleotidase (dAMP) (NTD6), EC 3.1.3.5, 3.1.3.89
   DAMP + H2O -> Deoxyadenosine + Phosphate  (cytosol)
   Genes: yfkN [BSU07840]

53. 5'-nucleotidase (dCMP) (NTD3), EC 3.1.3.5, 3.1.3.89
   DCMP + H2O -> Deoxycytidine + Phosphate  (cytosol)
   Genes: yfkN [BSU07840]

54. Deoxycytidine deaminase (DCYTD), EC 3.5.4.5
   Deoxycytidine + H2O + H+ -> Deoxyuridine + Ammonium  (cytosol)
   Genes: cdd [BSU25300]

55. 5'-nucleotidase (CMP) (NTD4), EC 3.1.3.5, 3.1.3.91
   CMP + H2O -> Cytidine + Phosphate  (cytosol)
   Genes: yfkN [BSU07840]

56. Cytidine deaminase (CYTD), EC 3.5.4.5
   Cytidine + H2O + H+ -> Ammonium + Uridine  (cytosol)
   Genes: cdd [BSU25300]

57. ATP:cytidine 5'-phosphotransferase (CYTDK1), EC 2.7.1.48, 2.7.1.213
   ATP + Cytidine -> ADP + CMP + H+  (cytosol)
   Genes: udk [BSU27330]

58. Cytidine kinase (GTP) (CYTDK2), EC 2.7.1.48, 2.7.1.213
   Cytidine + GTP -> CMP + GDP + H+  (cytosol)
   Genes: udk [BSU27330]

59. 5'-nucleotidase (AMP) (NTD7), EC 3.1.3.5
   AMP + H2O -> Adenosine + Phosphate  (cytosol)
   Genes: yfkN [BSU07840]

60. Adenosine kinase (ADNK1), EC 2.7.1.74, 2.7.1.20
   Adenosine + ATP -> ADP + AMP + H+  (cytosol)
   Genes: dck [BSU00140]

61. Ribonucleoside-diphosphate reductase (ADP) (RNDR1), EC 1.17.4.1
   ADP + Reduced thioredoxin -> DADP + H2O + Oxidized thioredoxin  (cytosol)
   Genes: nrdE [BSU17380] and nrdF [BSU17390] and nrdI [BSU17370]

62. Ribonucleoside-diphosphate reductase (GDP) (RNDR2), EC 1.17.4.1
   GDP + Reduced thioredoxin -> DGDP + H2O + Oxidized thioredoxin  (cytosol)
   Genes: nrdE [BSU17380] and nrdF [BSU17390] and nrdI [BSU17370]